One subsystem of bin48.mdl (vicru93/Community-scale-metabolic-modelling-in-AD), a genome-scale metabolic model of an organism or community that the file does not name: 10 reactions and 13 genes.
The model file names no subsystems; reactions are grouped by the subsystem or pathway that their identifiers have in BiGG, VMH, KEGG or MetaCyc, so a group may be only a fragment of its pathway.

- 2-Oxoglutarate + L-Tyrosine <=> L-Glutamate + p-hydroxyphenylpyruvate in the cytosol. L-Tyrosine:2-oxoglutarate aminotransferase (EC 2.6.1.5, 2.6.1.1, 2.6.1.9, 2.6.1.57), encoded by (bin48.fa_assembly.RAST.CDS.2529 and bin48.fa_assembly.RAST.CDS.1185 and bin48.fa_assembly.RAST.CDS.3156_mRNA and bin48.fa_assembly.RAST.CDS.2529_mRNA and bin48.fa_assembly.RAST.CDS.300 and bin48.fa_assembly.RAST.CDS.3156 and bin48.fa_assembly.RAST.CDS.1185_mRNA) or bin48.fa_assembly.RAST.CDS.300 or (bin48.fa_assembly.RAST.CDS.1439_mRNA and bin48.fa_assembly.RAST.CDS.1439).
- 4-Hydroxybenzoate + Farnesylfarnesylgeraniol => 3-Octaprenyl-4-hydroxybenzoate + PPi + H+ in the cytosol. all-trans-octaprenyl-diphosphate:4-hydroxybenzoate 3-octaprenyltransferase (EC 2.5.1.-, 2.5.1.39), no gene assigned.
- H+ + 3-Octaprenyl-4-hydroxybenzoate => CO2 + 2-Octaprenylphenol in the cytosol. 3-octaprenyl-4-hydroxybenzoate carboxy-lyase (EC 4.1.1.-), no gene assigned.
- NADPH + O2 + H+ + 2-Octaprenylphenol => H2O + NADP + 2-Octaprenyl-6-hydroxyphenol in the cytosol. rxn03394 (EC 1.14.13.-), encoded by bin48.fa_assembly.RAST.CDS.42_mRNA and bin48.fa_assembly.RAST.CDS.42 and bin48.fa_assembly.RAST.CDS.1750 and bin48.fa_assembly.RAST.CDS.1750_mRNA.
- S-Adenosyl-L-methionine + 2-Octaprenyl-6-hydroxyphenol => S-Adenosyl-homocysteine + H+ + 2-Octaprenyl-6-methoxyphenol in the cytosol. S-adenosyl-L-methionine:3-(all-trans-octaprenyl)benzene-1,2-diol 2-O-methyltransferase (EC 2.1.1.222), no gene assigned.
- Chorismate => Isochorismate in the cytosol. Chorismate hydroxymutase (EC 5.4.4.2, 5.4.99.6), no gene assigned.
- Isochorismate + 2-Oxoglutarate + H+ => CO2 + 2-Succinyl-5-enolpyruvyl-6-hydroxy-3-cyclohexene-1-carboxylate in the cytosol. 2-succinyl-5-enolpyruvyl-6-hydroxy-3-cyclohexene-1-carboxylate synthase (EC 2.2.1.9), no gene assigned.
- 2-Succinyl-5-enolpyruvyl-6-hydroxy-3-cyclohexene-1-carboxylate => SHCHC + Pyruvate in the cytosol. 2-succinyl-6-hydroxy-2,4-cyclohexadiene-1-carboxylate synthase (EC 4.2.99.20), no gene assigned.
- SHCHC => H2O + Succinylbenzoate in the cytosol. (1R,6R)-6-hydroxy-2-succinylcyclohexa-2,4-diene-1-carboxylate hydrolyase (2-succinylbenzoate-forming) (EC 4.2.1.113), no gene assigned.
- Succinylbenzoate + ATP + CoA => PPi + AMP + H+ + Succinylbenzoyl-CoA in the cytosol. O-Succinylbenzoate:CoA ligase (AMP-forming) (EC 6.2.1.26), no gene assigned.

Subsystem: Ubiquinone and other terpenoid-quinone biosynthesis